Glucosinolate biosynthesis in Pseudanabaena sp. PCC 7367
Subsystem of Path2Models BMID000000142781, a genome-scale metabolic model of Pseudanabaena sp. PCC 7367. It holds 3 reactions and 1 gene.
The model assigns no subsystems; reactions are grouped by the KEGG pathway of their KEGG reaction, so a group may be only a fragment of its pathway. Arrows are two-way because the pipeline did not curate directions.

- 3-methyl-2-oxobutanoate + L-glutamate ⇌ L-valine zwitterion + 2-oxoglutarate in the intracellular. L-Valine:2-oxoglutarate aminotransferase (EC 2.6.1.42, 2.6.1.6), encoded by Pse7367_1787.
- 2-oxoglutarate + L-isoleucine zwitterion ⇌ (S)-3-methyl-2-oxovalerate + L-glutamate in the intracellular. L-Isoleucine:2-oxoglutarate aminotransferase (EC 2.6.1.42, 2.6.1.67), encoded by Pse7367_1787.
- 4-methyl-2-oxopentanoate + L-glutamate ⇌ L-leucine zwitterion + 2-oxoglutarate in the intracellular. L-Leucine:2-oxoglutarate aminotransferase (EC 2.6.1.42, 2.6.1.6, 2.6.1.67), encoded by Pse7367_1787.